Pathway: Metabolic pathways - Streptococcus pseudopneumoniae (part 2 of 4)
KEGG pathway std01100
Organism: Streptococcus pseudopneumoniae (Prokaryotes > Bacteria > Bacilli > Streptococcus)
The steps and any description are KEGG's general ones. This genome's genes are matched to them by orthology.

[C1-unit interconversion, prokaryotes (module M00140, complete in this genome)]
(2) 5,10-Methylenetetrahydrofolate <=> 5,10-Methenyltetrahydrofolate. 5,10-Methylenetetrahydrofolate + NADP+ <=> 5,10-Methenyltetrahydrofolate + NADPH (R01220, EC 1.5.1.5). Catalysed by methylenetetrahydrofolate dehydrogenase (NADP+) / methenyltetrahydrofolate cyclohydrolase: SPPN_04190.
(3) 5,10-Methenyltetrahydrofolate <=> 10-Formyltetrahydrofolate. 5,10-Methenyltetrahydrofolate + H2O <=> 10-Formyltetrahydrofolate + H+ (R01655, EC 3.5.4.9). Catalysed by methylenetetrahydrofolate dehydrogenase (NADP+) / methenyltetrahydrofolate cyclohydrolase: SPPN_04190.
(4) 10-Formyltetrahydrofolate <=> Tetrahydrofolate. Tetrahydrofolate + Formate + ATP <=> ADP + Orthophosphate + 10-Formyltetrahydrofolate (R00943, EC 6.3.4.3). Catalysed by formate--tetrahydrofolate ligase: SPPN_05955.

[Coenzyme A biosynthesis, pantothenate => CoA (module M00120, complete in this genome)]
(1) Pantothenate <=> D-4'-Phosphopantothenate. ATP + Pantothenate <=> ADP + D-4'-Phosphopantothenate (R03018, EC 2.7.1.33). Catalysed by type I pantothenate kinase: SPPN_04240.
(2) D-4'-Phosphopantothenate <=> (R)-4'-Phosphopantothenoyl-L-cysteine. CTP + D-4'-Phosphopantothenate + L-Cysteine <=> CMP + Diphosphate + (R)-4'-Phosphopantothenoyl-L-cysteine (R04231, EC 6.3.2.5). Catalysed by phosphopantothenate---cysteine ligase (CTP): SPPN_05960.
(3) (R)-4'-Phosphopantothenoyl-L-cysteine <=> Pantetheine 4'-phosphate. (R)-4'-Phosphopantothenoyl-L-cysteine <=> Pantetheine 4'-phosphate + CO2 (R03269, EC 4.1.1.36). Catalysed by phosphopantothenoylcysteine decarboxylase: SPPN_05965.
(4) Pantetheine 4'-phosphate <=> Dephospho-CoA. ATP + Pantetheine 4'-phosphate <=> Diphosphate + Dephospho-CoA (R03035, EC 2.7.7.3). Catalysed by pantetheine-phosphate adenylyltransferase: coaD (SPPN_10105).
(5) Dephospho-CoA <=> CoA. ATP + Dephospho-CoA <=> ADP + CoA (R00130, EC 2.7.1.24). Catalysed by dephospho-CoA kinase: coaE (SPPN_07170).

[Galactose degradation, Leloir pathway, galactose => alpha-D-glucose-1P (module M00632, complete in this genome)]
(1) D-Galactose <=> alpha-D-Galactose (R10619, EC 5.1.3.3). Catalysed by aldose 1-epimerase: SPPN_00870.
(2) alpha-D-Galactose <=> alpha-D-Galactose 1-phosphate. ATP + alpha-D-Galactose <=> ADP + alpha-D-Galactose 1-phosphate (R01092, EC 2.7.1.6). Catalysed by galactokinase: SPPN_09515.
(3) alpha-D-Galactose 1-phosphate + UDP-glucose <=> UDP-alpha-D-galactose + D-Glucose 1-phosphate. UDP-glucose + alpha-D-Galactose 1-phosphate <=> D-Glucose 1-phosphate + UDP-alpha-D-galactose (R00955, EC 2.7.7.12). Catalysed by UDPglucose--hexose-1-phosphate uridylyltransferase: SPPN_08615, SPPN_09510.
(4) UDP-alpha-D-galactose <=> UDP-glucose. UDP-glucose <=> UDP-alpha-D-galactose (R00291, EC 5.1.3.2). Catalysed by UDP-glucose 4-epimerase: SPPN_07885, SPPN_08610.

[Leucine biosynthesis, 2-oxoisovalerate => 2-oxoisocaproate (module M00432, complete in this genome)]
(1) 3-Methyl-2-oxobutanoic acid + Acetyl-CoA <=> alpha-Isopropylmalate. alpha-Isopropylmalate + CoA <=> Acetyl-CoA + 3-Methyl-2-oxobutanoic acid + H2O (R01213, EC 2.3.3.13). Catalysed by 2-isopropylmalate synthase: SPPN_06205.
(2) alpha-Isopropylmalate => (2R,3S)-3-Isopropylmalate. alpha-Isopropylmalate <=> 2-Isopropylmaleate + H2O (R03968, EC 4.2.1.33). Catalysed by 3-isopropylmalate/(R)-2-methylmalate dehydratase large subunit: SPPN_06190; 3-isopropylmalate/(R)-2-methylmalate dehydratase small subunit: leuD (SPPN_06185). Then: (2R,3S)-3-Isopropylmalate <=> 2-Isopropylmaleate + H2O (R04001, EC 4.2.1.33). Catalysed by 3-isopropylmalate/(R)-2-methylmalate dehydratase large subunit: SPPN_06190; 3-isopropylmalate/(R)-2-methylmalate dehydratase small subunit: leuD.
(3) (2R,3S)-3-Isopropylmalate <=> 4-Methyl-2-oxopentanoate. (2R,3S)-3-Isopropylmalate + NAD+ <=> (2S)-2-Isopropyl-3-oxosuccinate + NADH + H+ (R04426, EC 1.1.1.85). Catalysed by 3-isopropylmalate dehydrogenase: SPPN_06200. Then: 4-Methyl-2-oxopentanoate + CO2 <=> (2S)-2-Isopropyl-3-oxosuccinate (R01652). Non-enzymatic.

[Fatty acid biosynthesis, initiation (module M00082, complete in this genome)]
(1) Acetyl-CoA <=> Malonyl-CoA. ATP + Acetyl-CoA + HCO3- <=> ADP + Orthophosphate + Malonyl-CoA (R00742, EC 6.4.1.2). Catalysed by acetyl-CoA carboxylase, biotin carboxylase subunit: SPPN_02690; acetyl-CoA carboxylase carboxyl transferase subunit alpha: SPPN_02700; acetyl-CoA carboxylase carboxyl transferase subunit beta: SPPN_02695; acetyl-CoA carboxylase biotin carboxyl carrier protein: SPPN_02680.
(2) Malonyl-CoA <=> Malonyl-[acyl-carrier protein]. Malonyl-CoA + Acyl-carrier protein <=> CoA + Malonyl-[acyl-carrier protein] (R01626, EC 2.3.1.39). Catalysed by [acyl-carrier-protein] S-malonyltransferase: SPPN_02665.
(3) From the substrate of step 1: Acetyl-CoA <=> Acetyl-[acyl-carrier protein]. Reaction R01624. No gene is listed for this step.
(4) Acetyl-[acyl-carrier protein] + Malonyl-[acyl-carrier protein] <=> Acetoacetyl-[acp]. Reaction R04355 (SPPN_02675), as in step 1 of module M00083.
Alternative to steps 3-4: Acetyl-CoA + Malonyl-[acyl-carrier protein] <=> Acetoacetyl-[acp]. Acetyl-CoA + Malonyl-[acyl-carrier protein] <=> Acetoacetyl-[acp] + CoA + CO2 (R10707, EC 2.3.1.180). Catalysed by 3-oxoacyl-[acyl-carrier-protein] synthase III: SPPN_02650.

[Glycogen biosynthesis, glucose-1P => glycogen/starch (module M00854, complete in this genome)]
(1) D-Glucose 1-phosphate <=> UDP-glucose. UTP + D-Glucose 1-phosphate <=> Diphosphate + UDP-glucose (R00289, EC 2.7.7.9). Catalysed by UTP--glucose-1-phosphate uridylyltransferase: SPPN_10615.
(2) UDP-glucose <=> Amylose. Reaction R00292. No gene is listed for this step.
(3) From the substrate of step 1: D-Glucose 1-phosphate <=> ADP-glucose. ATP + D-Glucose 1-phosphate <=> Diphosphate + ADP-glucose (R00948, EC 2.7.7.27). Catalysed by glucose-1-phosphate adenylyltransferase: glgC (SPPN_05565), SPPN_05570.
(4) ADP-glucose <=> Amylose. ADP-glucose + Amylose <=> ADP + Amylose (R02421, EC 2.4.1.21). Catalysed by starch synthase: glgA (SPPN_05575).
(5) Amylose <=> Starch (R02110, EC 2.4.1.18). Catalysed by 1,4-alpha-glucan branching enzyme: SPPN_05560.

[Thiamine salvage pathway, HMP/HET => TMP (module M00899, complete in this genome)]
(1) 5-(2-Hydroxyethyl)-4-methylthiazole <=> 4-Methyl-5-(2-phosphooxyethyl)thiazole. ATP + 5-(2-Hydroxyethyl)-4-methylthiazole <=> ADP + 4-Methyl-5-(2-phosphooxyethyl)thiazole (R04448, EC 2.7.1.50). Catalysed by hydroxyethylthiazole kinase: SPPN_03660, SPPN_03695.
(2) New starting compound: 4-Amino-5-hydroxymethyl-2-methylpyrimidine <=> 4-Amino-2-methyl-5-(phosphooxymethyl)pyrimidine. ATP + 4-Amino-5-hydroxymethyl-2-methylpyrimidine <=> ADP + 4-Amino-2-methyl-5-(phosphooxymethyl)pyrimidine (R03471, EC 2.7.1.49). Catalysed by hydroxymethylpyrimidine/phosphomethylpyrimidine kinase: SPPN_03705.
(3) 4-Amino-2-methyl-5-(phosphooxymethyl)pyrimidine <=> 4-Amino-5-hydroxymethyl-2-methylpyrimidine diphosphate. ATP + 4-Amino-2-methyl-5-(phosphooxymethyl)pyrimidine <=> ADP + 4-Amino-5-hydroxymethyl-2-methylpyrimidine diphosphate (R04509, EC 2.7.4.7). Catalysed by hydroxymethylpyrimidine/phosphomethylpyrimidine kinase: SPPN_03705.
(4) 4-Amino-5-hydroxymethyl-2-methylpyrimidine diphosphate + 4-Methyl-5-(2-phosphooxyethyl)thiazole <=> Thiamin monophosphate. 4-Amino-5-hydroxymethyl-2-methylpyrimidine diphosphate + 4-Methyl-5-(2-phosphooxyethyl)thiazole <=> Diphosphate + Thiamin monophosphate (R03223, EC 2.5.1.3). Catalysed by thiamine-phosphate pyrophosphorylase: SPPN_03665, thiE (SPPN_03700).

[C10-C20 isoprenoid biosynthesis, bacteria (module M00364, complete in this genome)]
(1) Dimethylallyl diphosphate + Isopentenyl diphosphate <=> Geranyl diphosphate. Dimethylallyl diphosphate + Isopentenyl diphosphate <=> Diphosphate + Geranyl diphosphate (R01658, EC 2.5.1.1). Catalysed by geranylgeranyl diphosphate synthase, type II: SPPN_05850.
(2) Geranyl diphosphate + Isopentenyl diphosphate <=> trans,trans-Farnesyl diphosphate. Geranyl diphosphate + Isopentenyl diphosphate <=> Diphosphate + trans,trans-Farnesyl diphosphate (R02003, EC 2.5.1.10). Catalysed by geranylgeranyl diphosphate synthase, type II: SPPN_05850.
(3) trans,trans-Farnesyl diphosphate + Isopentenyl diphosphate <=> Geranylgeranyl diphosphate. trans,trans-Farnesyl diphosphate + Isopentenyl diphosphate <=> Diphosphate + Geranylgeranyl diphosphate (R02061, EC 2.5.1.29). Catalysed by geranylgeranyl diphosphate synthase, type II: SPPN_05850.

[Proline biosynthesis, glutamate => proline (module M00015, complete in this genome)]
(1) L-Glutamate <=> L-Glutamyl 5-phosphate. ATP + L-Glutamate <=> ADP + L-Glutamyl 5-phosphate (R00239, EC 2.7.2.11). Catalysed by glutamate 5-kinase: SPPN_06610.
(2) L-Glutamyl 5-phosphate <=> L-Glutamate 5-semialdehyde. L-Glutamate 5-semialdehyde + Orthophosphate + NADP+ <=> L-Glutamyl 5-phosphate + NADPH + H+ (R03313, EC 1.2.1.41). Catalysed by glutamate-5-semialdehyde dehydrogenase: proA (SPPN_06605).
(3) L-Glutamate 5-semialdehyde <=> (S)-1-Pyrroline-5-carboxylate. L-Glutamate 5-semialdehyde <=> (S)-1-Pyrroline-5-carboxylate + H2O (R03314). Non-enzymatic.
(4) (S)-1-Pyrroline-5-carboxylate <=> L-Proline. L-Proline + NADP+ <=> (S)-1-Pyrroline-5-carboxylate + NADPH + H+ (R01251, EC 1.5.1.2). Catalysed by pyrroline-5-carboxylate reductase: SPPN_06600.

[Cysteine biosynthesis, serine => cysteine (module M00021, complete in this genome)]
(1) L-Serine <=> O-Acetyl-L-serine. L-Serine + Acetyl-CoA <=> O-Acetyl-L-serine + CoA (R00586, EC 2.3.1.30). Catalysed by serine O-acetyltransferase: SPPN_03120.
(2) O-Acetyl-L-serine + Hydrogen sulfide <=> L-Cysteine. O-Acetyl-L-serine + Hydrogen sulfide <=> L-Cysteine + Acetate (R00897, EC 2.5.1.47). Catalysed by cysteine synthase: SPPN_11260.

[Phosphate acetyltransferase-acetate kinase pathway, acetyl-CoA => acetate (module M00579, complete in this genome)]
(1) Acetyl-CoA <=> Acetyl phosphate. Acetyl-CoA + Orthophosphate <=> CoA + Acetyl phosphate (R00230, EC 2.3.1.8). Catalysed by phosphate acetyltransferase: eutD (SPPN_05470).
(2) Acetyl phosphate <=> Acetate. ATP + Acetate <=> ADP + Acetyl phosphate (R00315, EC 2.7.2.1). Catalysed by acetate kinase: SPPN_10405.

[Glycogen degradation, glycogen => glucose-6P (module M00855, complete in this genome)]
(1) Starch <=> D-Glucose 1-phosphate. Starch + Orthophosphate <=> Amylose + D-Glucose 1-phosphate (R02111, EC 2.4.1.1). Catalysed by glycogen phosphorylase: SPPN_10720; 4-alpha-glucanotransferase: SPPN_10725; pullulanase: SPPN_05555.
(2) D-Glucose 1-phosphate <=> D-Glucose 6-phosphate (R08639, EC 5.4.2.2). Catalysed by phosphoglucomutase: SPPN_07340.

[UDP-D-FucNAc4N biosynthesis, UDP-GlcNAc => UDP-D-FucNAc4N (module M01037, complete in this genome)]
(1) UDP-N-acetyl-alpha-D-glucosamine <=> UDP-2-acetamido-4-dehydro-2,6-dideoxyglucose. UDP-N-acetyl-alpha-D-glucosamine <=> UDP-2-acetamido-4-dehydro-2,6-dideoxyglucose + H2O (R10266, EC 4.2.1.135). Catalysed by UDP-N-acetylglucosamine 4,6-dehydratase: SPPN_01040.
(2) UDP-2-acetamido-4-dehydro-2,6-dideoxyglucose <=> UDP-2-acetamido-4-amino-2,4,6-trideoxy-D-galactose. UDP-2-acetamido-4-dehydro-2,6-dideoxyglucose + L-Glutamate <=> UDP-2-acetamido-4-amino-2,4,6-trideoxy-D-galactose + 2-Oxoglutarate (R13442, EC 2.6.1.-). Catalysed by UDP-4-amino-4,6-dideoxy-N-acetyl-beta-L-altrosamine / UDP-2-acetamido-4-dehydro-2,6-dideoxyglucose transaminase: SPPN_08645.

[Tetrahydrofolate biosynthesis, GTP => THF (module M00126, partly present)]
(1) GTP <=> Formamidopyrimidine nucleoside triphosphate. Reaction R00428 (folE), as in step 1 of module M00988.
(2) Formamidopyrimidine nucleoside triphosphate <=> 2,5-Diaminopyrimidine nucleoside triphosphate. Reaction R05046 (folE), as in step 2 of module M00988.
(3) 2,5-Diaminopyrimidine nucleoside triphosphate <=> 2,5-Diamino-6-(5'-triphosphoryl-3',4'-trihydroxy-2'-oxopentyl)-amino-4-oxopyrimidine. Reaction R05048 (folE), as in step 3 of module M00988.
(4) 2,5-Diamino-6-(5'-triphosphoryl-3',4'-trihydroxy-2'-oxopentyl)-amino-4-oxopyrimidine <=> 7,8-Dihydroneopterin 3'-triphosphate. Reaction R04639 (folE), as in step 4 of module M00988.
(5) 7,8-Dihydroneopterin 3'-triphosphate <=> Dihydroneopterin phosphate. Reaction R04638. No gene is listed for this step.
(6) Dihydroneopterin phosphate <=> 7,8-Dihydroneopterin. Reaction R04621. No gene is listed for this step.
(7) 7,8-Dihydroneopterin <=> 6-(Hydroxymethyl)-7,8-dihydropterin. 7,8-Dihydroneopterin <=> Glycolaldehyde + 6-(Hydroxymethyl)-7,8-dihydropterin (R03504, EC 4.1.2.25). Catalysed by dihydroneopterin aldolase / 2-amino-4-hydroxy-6-hydroxymethyldihydropteridine diphosphokinase: SPPN_02425.
(8) 6-(Hydroxymethyl)-7,8-dihydropterin <=> 6-Hydroxymethyl-7,8-dihydropterin diphosphate. ATP + 6-(Hydroxymethyl)-7,8-dihydropterin <=> AMP + 6-Hydroxymethyl-7,8-dihydropterin diphosphate (R03503, EC 2.7.6.3). Catalysed by dihydroneopterin aldolase / 2-amino-4-hydroxy-6-hydroxymethyldihydropteridine diphosphokinase: SPPN_02425.
(9) From the product of step 7: 6-(Hydroxymethyl)-7,8-dihydropterin <=> Dihydropteroate. 6-(Hydroxymethyl)-7,8-dihydropterin + 4-Aminobenzoate <=> Dihydropteroate + H2O (R03066, EC 2.5.1.15). Catalysed by dihydropteroate synthase: SPPN_02410.
(10) From the product of step 8: 6-Hydroxymethyl-7,8-dihydropterin diphosphate <=> Dihydropteroate. 6-Hydroxymethyl-7,8-dihydropterin diphosphate + 4-Aminobenzoate <=> Diphosphate + Dihydropteroate (R03067, EC 2.5.1.15). Catalysed by dihydropteroate synthase: SPPN_02410.
(11) Dihydropteroate <=> Dihydrofolate. ATP + Dihydropteroate + L-Glutamate <=> ADP + Orthophosphate + Dihydrofolate (R02237, EC 6.3.2.12, 6.3.2.17). Catalysed by dihydrofolate synthase / folylpolyglutamate synthase: SPPN_01715, SPPN_02415.
(12) Dihydrofolate <=> Tetrahydrofolate. Tetrahydrofolate + NAD+ <=> Dihydrofolate + NADH + H+ (R00936, EC 1.5.1.3). Catalysed by dihydrofolate reductase: SPPN_07715. Alternatively: Tetrahydrofolate + NADP+ <=> Dihydrofolate + NADPH + H+ (R00939, EC 1.5.1.3). Catalysed by dihydrofolate reductase: SPPN_07715.

[Pentose phosphate pathway (Pentose phosphate cycle) (module M00004, partly present)]
(1) beta-D-Glucose 6-phosphate <=> D-Glucono-1,5-lactone 6-phosphate. Reaction R02736 (SPPN_06055), as in step 1 of module M00006. Alternatively: Reaction R10907 (SPPN_06055), as in step 1 of module M00006.
(2) D-Glucono-1,5-lactone 6-phosphate <=> 6-Phospho-D-gluconate. Reaction R02035 (SPPN_07375), as in step 2 of module M00006.
(3) 6-Phospho-D-gluconate <=> D-Ribulose 5-phosphate. Reaction R01528 (SPPN_02220), as in step 3 of module M00006. Alternatively: Reaction R10221 (SPPN_02220), as in step 3 of module M00006.
(4) D-Ribulose 5-phosphate <=> D-Xylulose 5-phosphate (R01529, EC 5.1.3.1). Catalysed by ribulose-phosphate 3-epimerase: SPPN_10170.
(5) From the product of step 3: D-Ribulose 5-phosphate <=> D-Ribose 5-phosphate. D-Ribose 5-phosphate <=> D-Ribulose 5-phosphate (R01056, EC 5.3.1.6). Catalysed by ribose 5-phosphate isomerase A: SPPN_04200.
(6) D-Ribose 5-phosphate + D-Xylulose 5-phosphate <=> Sedoheptulose 7-phosphate + D-Glyceraldehyde 3-phosphate. Sedoheptulose 7-phosphate + D-Glyceraldehyde 3-phosphate <=> D-Ribose 5-phosphate + D-Xylulose 5-phosphate (R01641, EC 2.2.1.1). Catalysed by transketolase: SPPN_10380, SPPN_10825, SPPN_10830.
(7) Sedoheptulose 7-phosphate + D-Glyceraldehyde 3-phosphate <=> D-Erythrose 4-phosphate + D-Fructose 6-phosphate. Reaction R08575. No gene is listed for this step.
(8) D-Erythrose 4-phosphate + D-Xylulose 5-phosphate <=> D-Fructose 6-phosphate + D-Glyceraldehyde 3-phosphate. D-Fructose 6-phosphate + D-Glyceraldehyde 3-phosphate <=> D-Erythrose 4-phosphate + D-Xylulose 5-phosphate (R01067, EC 2.2.1.1). Catalysed by transketolase: SPPN_10380, SPPN_10825, SPPN_10830.
(9) D-Fructose 6-phosphate <=> alpha-D-Glucose 6-phosphate. Reaction R13199 (pgi), as in step 2 of module M00001.
(10) alpha-D-Glucose 6-phosphate <=> beta-D-Glucose 6-phosphate (R02739, EC 5.3.1.9). Catalysed by glucose-6-phosphate isomerase: pgi.

[Lysine biosynthesis, acetyl-DAP pathway, aspartate => lysine (module M00525, partly present)]
(1) L-Aspartate <=> 4-Phospho-L-aspartate. Reaction R00480 (SPPN_02635), as in step 1 of module M00017.
(2) 4-Phospho-L-aspartate <=> L-Aspartate 4-semialdehyde. Reaction R02291 (SPPN_05085), as in step 2 of module M00017.
(3) L-Aspartate 4-semialdehyde <=> (2S,4S)-4-Hydroxy-2,3,4,5-tetrahydrodipicolinate. L-Aspartate 4-semialdehyde + Pyruvate <=> (2S,4S)-4-Hydroxy-2,3,4,5-tetrahydrodipicolinate + H2O (R10147, EC 4.3.3.7). Catalysed by 4-hydroxy-tetrahydrodipicolinate synthase: SPPN_05090.
(4) (2S,4S)-4-Hydroxy-2,3,4,5-tetrahydrodipicolinate <=> 2,3,4,5-Tetrahydrodipicolinate. 2,3,4,5-Tetrahydrodipicolinate + NAD+ + H2O <=> (2S,4S)-4-Hydroxy-2,3,4,5-tetrahydrodipicolinate + NADH + H+ (R04198, EC 1.17.1.8). Catalysed by 4-hydroxy-tetrahydrodipicolinate reductase: SPPN_07635. Alternatively: 2,3,4,5-Tetrahydrodipicolinate + NADP+ + H2O <=> (2S,4S)-4-Hydroxy-2,3,4,5-tetrahydrodipicolinate + NADPH + H+ (R04199, EC 1.17.1.8). Catalysed by 4-hydroxy-tetrahydrodipicolinate reductase: SPPN_07635.
(5) 2,3,4,5-Tetrahydrodipicolinate <=> N-Acetyl-L-2-amino-6-oxopimelate. Reaction R04364. No gene is listed for this step.
(6) N-Acetyl-L-2-amino-6-oxopimelate <=> N6-Acetyl-LL-2,6-diaminoheptanedioate. N6-Acetyl-LL-2,6-diaminoheptanedioate + 2-Oxoglutarate <=> N-Acetyl-L-2-amino-6-oxopimelate + L-Glutamate (R04467, EC 2.6.1.-). Catalysed by aminotransferase: SPPN_00580.
(7) N6-Acetyl-LL-2,6-diaminoheptanedioate <=> LL-2,6-Diaminoheptanedioate. N6-Acetyl-LL-2,6-diaminoheptanedioate + H2O <=> Acetate + LL-2,6-Diaminoheptanedioate (R02733, EC 3.5.1.47). Catalysed by N-acetyldiaminopimelate deacetylase: SPPN_10630.
(8) LL-2,6-Diaminoheptanedioate <=> meso-2,6-Diaminoheptanedioate. Reaction R02735. No gene is listed for this step.
(9) meso-2,6-Diaminoheptanedioate <=> L-Lysine. meso-2,6-Diaminoheptanedioate <=> L-Lysine + CO2 (R00451, EC 4.1.1.20). Catalysed by diaminopimelate decarboxylase: SPPN_10145.

[Lysine biosynthesis, succinyl-DAP pathway, aspartate => lysine (module M00016, partly present)]
(1) L-Aspartate <=> 4-Phospho-L-aspartate. Reaction R00480 (SPPN_02635), as in step 1 of module M00017.
(2) 4-Phospho-L-aspartate <=> L-Aspartate 4-semialdehyde. Reaction R02291 (SPPN_05085), as in step 2 of module M00017.
(3) L-Aspartate 4-semialdehyde <=> (2S,4S)-4-Hydroxy-2,3,4,5-tetrahydrodipicolinate. Reaction R10147 (SPPN_05090), as in step 3 of module M00525.
(4) (2S,4S)-4-Hydroxy-2,3,4,5-tetrahydrodipicolinate <=> 2,3,4,5-Tetrahydrodipicolinate. Reaction R04198 (SPPN_07635), as in step 4 of module M00525. Alternatively: Reaction R04199 (SPPN_07635), as in step 4 of module M00525.
(5) 2,3,4,5-Tetrahydrodipicolinate <=> N-Succinyl-2-L-amino-6-oxoheptanedioate. Succinyl-CoA + 2,3,4,5-Tetrahydrodipicolinate + H2O <=> CoA + N-Succinyl-2-L-amino-6-oxoheptanedioate (R04365, EC 2.3.1.117). Catalysed by 2,3,4,5-tetrahydropyridine-2,6-dicarboxylate N-succinyltransferase: SPPN_10635.
(6) N-Succinyl-2-L-amino-6-oxoheptanedioate <=> N-Succinyl-LL-2,6-diaminoheptanedioate. Reaction R04475. No gene is listed for this step.
(7) N-Succinyl-LL-2,6-diaminoheptanedioate <=> LL-2,6-Diaminoheptanedioate. N-Succinyl-LL-2,6-diaminoheptanedioate + H2O <=> Succinate + LL-2,6-Diaminoheptanedioate (R02734, EC 3.5.1.18). Catalysed by succinyl-diaminopimelate desuccinylase: SPPN_01395.
(8) LL-2,6-Diaminoheptanedioate <=> meso-2,6-Diaminoheptanedioate. Reaction R02735. No gene is listed for this step.
(9) meso-2,6-Diaminoheptanedioate <=> L-Lysine. Reaction R00451 (SPPN_10145), as in step 9 of module M00525.

[De novo pyrimidine biosynthesis, glutamine (+ PRPP) => UMP (module M00051, partly present)]
(1) L-Glutamine <=> Carbamoyl phosphate. 2 ATP + L-Glutamine + HCO3- + H2O <=> 2 ADP + Orthophosphate + L-Glutamate + Carbamoyl phosphate (R00575, EC 6.3.5.5). Catalysed by carbamoyl-phosphate synthase large subunit: carB (SPPN_06335); carbamoyl-phosphate synthase small subunit: SPPN_06340.
(2) Carbamoyl phosphate <=> N-Carbamoyl-L-aspartate. Carbamoyl phosphate + L-Aspartate <=> Orthophosphate + N-Carbamoyl-L-aspartate (R01397, EC 2.1.3.2). Catalysed by aspartate carbamoyltransferase catalytic subunit: pyrB (SPPN_06345).
(3) N-Carbamoyl-L-aspartate <=> (S)-Dihydroorotate. (S)-Dihydroorotate + H2O <=> N-Carbamoyl-L-aspartate (R01993, EC 3.5.2.3). Catalysed by dihydroorotase: pyrC (SPPN_05670).
(4) (S)-Dihydroorotate <=> Orotate. (S)-Dihydroorotate + Fumarate <=> Orotate + Succinate (R01867, EC 1.3.98.1). Catalysed by dihydroorotate dehydrogenase (fumarate): SPPN_03865. Alternatively: (S)-Dihydroorotate + NAD+ <=> Orotate + H+ + NADH (R01869, EC 1.3.1.14). Catalysed by dihydroorotate dehydrogenase electron transfer subunit: SPPN_07210; dihydroorotate dehydrogenase (NAD+) catalytic subunit: SPPN_07205.
(5) Orotate + 5-Phospho-alpha-D-ribose 1-diphosphate <=> Orotidine 5'-phosphate. Orotidine 5'-phosphate + Diphosphate <=> Orotate + 5-Phospho-alpha-D-ribose 1-diphosphate (R01870, EC 2.4.2.10). Catalysed by orotate phosphoribosyltransferase: pyrE (SPPN_03600).
(6) Orotidine 5'-phosphate <=> UMP. Orotidine 5'-phosphate <=> UMP + CO2 (R00965, EC 4.1.1.23). Catalysed by orotidine-5'-phosphate decarboxylase: SPPN_03595.

[Shikimate pathway, phosphoenolpyruvate + erythrose-4P => chorismate (module M00022, partly present)]
(1) Phosphoenolpyruvate + D-Erythrose 4-phosphate <=> 2-Dehydro-3-deoxy-D-arabino-heptonate 7-phosphate. Phosphoenolpyruvate + D-Erythrose 4-phosphate + H2O <=> 2-Dehydro-3-deoxy-D-arabino-heptonate 7-phosphate + Orthophosphate (R01826, EC 2.5.1.54). Catalysed by 3-deoxy-7-phosphoheptulonate synthase: SPPN_08320, SPPN_08325.
(2) 2-Dehydro-3-deoxy-D-arabino-heptonate 7-phosphate <=> 3-Dehydroquinate. 2-Dehydro-3-deoxy-D-arabino-heptonate 7-phosphate <=> 3-Dehydroquinate + Orthophosphate (R03083, EC 4.2.3.4). Catalysed by 3-dehydroquinate synthase: aroB (SPPN_06790).
(3) 3-Dehydroquinate <=> 3-Dehydroshikimate. 3-Dehydroquinate <=> 3-Dehydroshikimate + H2O (R03084, EC 4.2.1.10). Catalysed by 3-dehydroquinate dehydratase I: aroD (SPPN_06800).
(4) 3-Dehydroshikimate <=> Shikimate. Reaction R02413. No gene is listed for this step.
(5) Shikimate <=> Shikimate 3-phosphate. ATP + Shikimate <=> ADP + Shikimate 3-phosphate (R02412, EC 2.7.1.71). Catalysed by shikimate kinase: SPPN_06755.
(6) Shikimate 3-phosphate <=> 5-O-(1-Carboxyvinyl)-3-phosphoshikimate. Phosphoenolpyruvate + Shikimate 3-phosphate <=> Orthophosphate + 5-O-(1-Carboxyvinyl)-3-phosphoshikimate (R03460, EC 2.5.1.19). Catalysed by 3-phosphoshikimate 1-carboxyvinyltransferase: SPPN_06760.
(7) 5-O-(1-Carboxyvinyl)-3-phosphoshikimate <=> Chorismate. 5-O-(1-Carboxyvinyl)-3-phosphoshikimate <=> Chorismate + Orthophosphate (R01714, EC 4.2.3.5). Catalysed by chorismate synthase: SPPN_06785.

[Pimeloyl-ACP biosynthesis, BioC-BioH pathway, malonyl-ACP => pimeloyl-ACP (module M00572, partly present)]
(1) Malonyl-[acyl-carrier protein] <=> Malonyl-[acp] methyl ester. Reaction R09543. No gene is listed for this step.
(2) Malonyl-[acp] methyl ester <=> 3-Ketoglutaryl-[acp] methyl ester. Malonyl-[acp] methyl ester + Malonyl-[acyl-carrier protein] <=> 3-Ketoglutaryl-[acp] methyl ester + CO2 + Acyl-carrier protein (R10115, EC 2.3.1.179). Catalysed by 3-oxoacyl-[acyl-carrier-protein] synthase II: SPPN_02675.
(3) 3-Ketoglutaryl-[acp] methyl ester <=> 3-Hydroxyglutaryl-[acp] methyl ester. 3-Ketoglutaryl-[acp] methyl ester + NADPH + H+ <=> 3-Hydroxyglutaryl-[acp] methyl ester + NADP+ (R10116, EC 1.1.1.100). Catalysed by 3-oxoacyl-[acyl-carrier protein] reductase: fabG.
(4) 3-Hydroxyglutaryl-[acp] methyl ester <=> Enoylglutaryl-[acp] methyl ester. 3-Hydroxyglutaryl-[acp] methyl ester <=> Enoylglutaryl-[acp] methyl ester + H2O (R10117, EC 4.2.1.59). Catalysed by 3-hydroxyacyl-[acyl-carrier-protein] dehydratase: fabZ.
(5) Enoylglutaryl-[acp] methyl ester <=> Glutaryl-[acp] methyl ester. Reaction R10118. No gene is listed for this step.
(6) Glutaryl-[acp] methyl ester <=> 3-Ketopimeloyl-[acp] methyl ester. Glutaryl-[acp] methyl ester + Malonyl-[acyl-carrier protein] <=> 3-Ketopimeloyl-[acp] methyl ester + CO2 + Acyl-carrier protein (R10119, EC 2.3.1.179). Catalysed by 3-oxoacyl-[acyl-carrier-protein] synthase II: SPPN_02675.
(7) 3-Ketopimeloyl-[acp] methyl ester <=> 3-Hydroxypimeloyl-[acp] methyl ester. 3-Ketopimeloyl-[acp] methyl ester + NADPH + H+ <=> 3-Hydroxypimeloyl-[acp] methyl ester + NADP+ (R10120, EC 1.1.1.100). Catalysed by 3-oxoacyl-[acyl-carrier protein] reductase: fabG.
(8) 3-Hydroxypimeloyl-[acp] methyl ester <=> Enoylpimeloyl-[acp] methyl ester. 3-Hydroxypimeloyl-[acp] methyl ester <=> Enoylpimeloyl-[acp] methyl ester + H2O (R10121, EC 4.2.1.59). Catalysed by 3-hydroxyacyl-[acyl-carrier-protein] dehydratase: fabZ.
(9) Enoylpimeloyl-[acp] methyl ester <=> Pimeloyl-[acyl-carrier protein] methyl ester. Reaction R10122. No gene is listed for this step.
(10) Pimeloyl-[acyl-carrier protein] methyl ester <=> Pimeloyl-[acyl-carrier protein]. Reaction R09725. No gene is listed for this step.

[C5 isoprenoid biosynthesis, mevalonate pathway (module M00095, partly present)]
(1) Acetyl-CoA <=> Acetoacetyl-CoA. Reaction R00238. No gene is listed for this step.
(2) Acetoacetyl-CoA + Acetyl-CoA <=> (S)-3-Hydroxy-3-methylglutaryl-CoA. (S)-3-Hydroxy-3-methylglutaryl-CoA + CoA <=> Acetyl-CoA + H2O + Acetoacetyl-CoA (R01978, EC 2.3.3.10). Catalysed by hydroxymethylglutaryl-CoA synthase: SPPN_09215.
(3) (S)-3-Hydroxy-3-methylglutaryl-CoA <=> (R)-Mevalonate. Reaction R02082. No gene is listed for this step.
(4) (R)-Mevalonate <=> (R)-5-Phosphomevalonate. ATP + (R)-Mevalonate <=> ADP + (R)-5-Phosphomevalonate (R02245, EC 2.7.1.36). Catalysed by mevalonate kinase: SPPN_02315.
(5) (R)-5-Phosphomevalonate <=> (R)-5-Diphosphomevalonate. ATP + (R)-5-Phosphomevalonate <=> ADP + (R)-5-Diphosphomevalonate (R03245, EC 2.7.4.2). Catalysed by phosphomevalonate kinase: SPPN_02305.
(6) (R)-5-Diphosphomevalonate <=> Isopentenyl diphosphate. ATP + (R)-5-Diphosphomevalonate <=> ADP + Orthophosphate + Isopentenyl diphosphate + CO2 (R01121, EC 4.1.1.33). Catalysed by diphosphomevalonate decarboxylase: SPPN_02310.
(7) Isopentenyl diphosphate <=> Dimethylallyl diphosphate (R01123, EC 5.3.3.2). Catalysed by isopentenyl-diphosphate Delta-isomerase: SPPN_02300.

[Ornithine-ammonia cycle (module M00978, partly present)]
(1) Ammonia <=> L-Glutamine. ATP + L-Glutamate + Ammonia <=> ADP + Orthophosphate + L-Glutamine (R00253, EC 6.3.1.2). Catalysed by glutamine synthetase: SPPN_02950.
(2) L-Glutamine <=> Carbamoyl phosphate. Reaction R00575 (carB, SPPN_06340), as in step 1 of module M00051.
(3) Carbamoyl phosphate <=> L-Citrulline. Reaction R01398. No gene is listed for this step.
(4) L-Citrulline <=> N-(L-Arginino)succinate. ATP + L-Citrulline + L-Aspartate <=> AMP + Diphosphate + N-(L-Arginino)succinate (R01954, EC 6.3.4.5). Catalysed by argininosuccinate synthase: SPPN_01120.
(5) N-(L-Arginino)succinate <=> L-Arginine. N-(L-Arginino)succinate <=> Fumarate + L-Arginine (R01086, EC 4.3.2.1). Catalysed by argininosuccinate lyase: SPPN_01125.
(6) L-Arginine <=> CO2 + Ammonia. Reaction R13308. No gene is listed for this step.

[Isoleucine biosynthesis, pyruvate => 2-oxobutanoate (module M00535, partly present)]
(1) Pyruvate <=> (R)-2-Methylmalate. Reaction R07399. No gene is listed for this step.
(2) (R)-2-Methylmalate <=> 2-Methylmaleate. (R)-2-Methylmalate <=> 2-Methylmaleate + H2O (R03896, EC 4.2.1.35). Catalysed by 3-isopropylmalate/(R)-2-methylmalate dehydratase large subunit: SPPN_06190; 3-isopropylmalate/(R)-2-methylmalate dehydratase small subunit: leuD.
(3) 2-Methylmaleate <=> D-erythro-3-Methylmalate. 2-Methylmaleate + H2O <=> D-erythro-3-Methylmalate (R03898, EC 4.2.1.35). Catalysed by 3-isopropylmalate/(R)-2-methylmalate dehydratase large subunit: SPPN_06190; 3-isopropylmalate/(R)-2-methylmalate dehydratase small subunit: leuD.
(4) D-erythro-3-Methylmalate <=> 2-Oxobutanoate. 2-Oxobutanoate + CO2 + NADH + H+ <=> D-erythro-3-Methylmalate + NAD+ (R00994, EC 1.1.1.85). Catalysed by 3-isopropylmalate dehydrogenase: SPPN_06200.

[Cysteine biosynthesis, methionine => cysteine (module M00609, partly present)]
(1) L-Methionine <=> S-Adenosyl-L-methionine. Orthophosphate + Diphosphate + S-Adenosyl-L-methionine <=> ATP + L-Methionine + H2O (R00177, EC 2.5.1.6). Catalysed by S-adenosylmethionine synthetase: SPPN_03860.
(2) S-Adenosyl-L-methionine <=> S-Adenosyl-L-homocysteine. Reaction R10404. No gene is listed for this step.
(3) S-Adenosyl-L-homocysteine <=> S-Ribosyl-L-homocysteine. S-Adenosyl-L-homocysteine + H2O <=> S-Ribosyl-L-homocysteine + Adenine (R00194, EC 3.2.2.9). Catalysed by adenosylhomocysteine nucleosidase: SPPN_04995.
(4) S-Ribosyl-L-homocysteine <=> L-Homocysteine. S-Ribosyl-L-homocysteine <=> (S)-4,5-Dihydroxypentane-2,3-dione + L-Homocysteine (R01291, EC 4.4.1.21). Catalysed by S-ribosylhomocysteine lyase: SPPN_02355.
(5) L-Homocysteine <=> L-Cystathionine. Reaction R10305. No gene is listed for this step.
(6) L-Cystathionine <=> L-Cysteine. Reaction R01001. No gene is listed for this step.

[Phenylalanine biosynthesis, chorismate => phenylpyruvate => phenylalanine (module M00024, partly present)]
(1) Chorismate <=> Prephenate (R01715, EC 5.4.99.5). Catalysed by chorismate mutase: SPPN_04655.
(2) Prephenate <=> Phenylpyruvate. Prephenate <=> Phenylpyruvate + H2O + CO2 (R01373, EC 4.2.1.51). Catalysed by prephenate dehydratase: SPPN_06750.
(3) Phenylpyruvate <=> L-Phenylalanine. Reaction R00694. No gene is listed for this step.

[Polyamine biosynthesis, arginine => agmatine => putrescine => spermidine (module M00133, partly present)]
(1) L-Arginine <=> Agmatine. L-Arginine <=> Agmatine + CO2 (R00566, EC 4.1.1.19). Catalysed by arginine decarboxylase: SPPN_06445.
(2) Agmatine <=> Putrescine. Reaction R01157. No gene is listed for this step.
(3) New starting compound: S-Adenosyl-L-methionine <=> S-Adenosylmethioninamine. Reaction R00178. No gene is listed for this step.
(4) S-Adenosylmethioninamine + Putrescine <=> Spermidine. S-Adenosylmethioninamine + Putrescine <=> 5'-Methylthioadenosine + Spermidine (R01920, EC 2.5.1.16). Catalysed by spermidine synthase: SPPN_06440.

[Further reactions]
3-Oxopropanoate <=> 3-Hydroxypropanoate. 3-Hydroxypropanoate + NADP+ <=> 3-Oxopropanoate + NADPH + H+ (R09289, EC 1.1.1.-). Catalysed by 3-hydroxy acid dehydrogenase / malonic semialdehyde reductase: SPPN_09720.
Catechol <=> 2-Hydroxymuconate semialdehyde. Catechol + Oxygen <=> 2-Hydroxymuconate semialdehyde (R00816, EC 1.13.11.2). Catalysed by catechol 2,3-dioxygenase: SPPN_00875.
2-Hydroxymuconate <=> gamma-Oxalocrotonate (R03966, EC 5.3.2.6). Catalysed by 4-oxalocrotonate tautomerase: SPPN_05100.
Acetaldehyde <=> Acetyl-CoA. Acetaldehyde + CoA + NAD+ <=> Acetyl-CoA + NADH + H+ (R00228, EC 1.2.1.10). Catalysed by acetaldehyde dehydrogenase / alcohol dehydrogenase: SPPN_10360.
4-Methylcatechol <=> 2-Hydroxy-5-methyl-cis,cis-muconic semialdehyde. 4-Methylcatechol + Oxygen <=> 2-Hydroxy-5-methyl-cis,cis-muconic semialdehyde (R05295, EC 1.13.11.2). Catalysed by catechol 2,3-dioxygenase: SPPN_00875.
2-Hydroxy-5-methyl-cis,cis-muconate <=> 2-Oxo-5-methyl-cis-muconate (R05389, EC 5.3.2.6). Catalysed by 4-oxalocrotonate tautomerase: SPPN_05100.
Phosphoenolpyruvate <=> Oxaloacetate. Orthophosphate + Oxaloacetate <=> H2O + Phosphoenolpyruvate + CO2 (R00345, EC 4.1.1.31). Catalysed by phosphoenolpyruvate carboxylase: SPPN_05165.
2-Oxoglutarate <=> L-Glutamate. L-Glutamate + NADP+ + H2O <=> 2-Oxoglutarate + Ammonia + NADPH + H+ (R00248, EC 1.4.1.4). Catalysed by glutamate dehydrogenase (NADP+): SPPN_06665.
D-Erythrose 4-phosphate + Glycerone phosphate <=> Sedoheptulose 1,7-bisphosphate. Sedoheptulose 1,7-bisphosphate <=> Glycerone phosphate + D-Erythrose 4-phosphate (R01829, EC 4.1.2.13). Catalysed by fructose-bisphosphate aldolase, class II: SPPN_03200.
5'-Methylthioadenosine <=> 5-Methylthio-D-ribose. 5'-Methylthioadenosine + H2O <=> Adenine + 5-Methylthio-D-ribose (R01401, EC 3.2.2.9). Catalysed by adenosylhomocysteine nucleosidase: SPPN_04995.
